AGORA2 Salmonella enterica subsp enterica serovar Enteritidis str 648900 1 16: Pyrimidine synthesis
Organism: Salmonella enterica subsp enterica serovar Enteritidis str 648900 1 16
23 reactions and 22 genes.

1. Carbamoyl-Phosphate Synthase (Glutamine-Hydrolysing) (CBPS), EC 6.3.5.5
   2 ATP + L-glutamine + H2O + Bicarbonate -> 2 ADP + Carbamoyl phosphate + L-glutamate + 2 H+ + phosphate  (cytosol)
   Genes: 984222.3.1000_1.peg or 984222.3.999_4.peg

2. aspartate carbamoyltransferase (ASPCT), EC 2.1.3.2
   L-aspartate + Carbamoyl phosphate -> N-Carbamoyl-L-aspartate + H+ + phosphate  (cytosol)
   Genes: 984222.3.2512_5.peg

3. Dihydroorotase (DHORTS), EC 3.5.2.3
   (S)-dihydroorotate + H2O <-> N-Carbamoyl-L-aspartate + H+  (cytosol)
   Genes: 984222.3.582_6.peg

4. CTP Synthase (Glutamine) (CTPS2), EC 6.3.4.2
   ATP + L-glutamine + H2O + UTP -> ADP + CTP + L-glutamate + 2 H+ + phosphate  (cytosol)
   Genes: 984222.3.1508_19.peg

5. dihydoorotic acid dehydrogenase (quinone8) (DHORD2), EC 1.3.5.2
   (S)-dihydroorotate + Ubiquinone-8 -> Orotate + Ubiquinol-8  (cytosol)
   Genes: 984222.3.3872_12.peg

6. Orotidine-5-phosphate pyrophosphate phosphoribosyltransferase (OROTPT), EC 2.4.2.10
   Orotate + 5-Phospho-alpha-D-ribose 1-diphosphate -> Orotidine 5-phosphate + Diphosphate  (cytosol)
   Genes: 984222.3.2927_13.peg

7. Orotidine-5-Phosphate Decarboxylase (OMPDC), EC 4.1.1.23
   H+ + Orotidine 5-phosphate -> CO2 + UMP  (cytosol)
   Genes: 984222.3.847_14.peg

8. dihydroorotic acid (menaquinone-8) (DHORD5), EC 1.3.5.2
   (S)-dihydroorotate + Menaquinone 8 -> Menaquinol 8 + Orotate  (cytosol)
   Genes: 984222.3.3872_12.peg

9. Uridine Kinase (ATP:Uridine) (URIK1), EC 2.7.1.213, 2.7.1.48
   ATP + Uridine -> ADP + H+ + UMP  (cytosol)
   Genes: SEEE0116_RS27365 or WP_000132082.1 or (SEEE0116_RS44955 or WP_000806786.1)

10. cytidine kinase (dCTP:Cytidine) (URIK10), EC 2.7.1.48
   Cytidine + dCTP -> CMP + dCDP + H+  (cytosol)
   Genes: SEEE0116_RS27365 or (SEEE0116_RS44955 or WP_000806786.1)

11. cytidine kinase (dUTP:Cytidine) (URIK11), EC 2.7.1.48
   Cytidine + dUTP -> CMP + dUDP + H+  (cytosol)
   Genes: SEEE0116_RS27365 or (WP_000806786.1 or SEEE0116_RS44955)

12. cytidine kinase (dATP:Cytidine) (URIK12), EC 2.7.1.48
   Cytidine + dATP -> CMP + dADP + H+  (cytosol)
   Genes: SEEE0116_RS27365 or (WP_000806786.1 or SEEE0116_RS44955)

13. cytidine kinase (dGTP:Cytidine) (URIK13), EC 2.7.1.48
   Cytidine + dGTP -> CMP + dGDP + H+  (cytosol)
   Genes: SEEE0116_RS27365 or (SEEE0116_RS44955 or WP_000806786.1)

14. cytidine kinase (dTTP:Cytidine) (URIK14), EC 2.7.1.48
   Cytidine + dTTP -> CMP + dTDP + H+  (cytosol)
   Genes: SEEE0116_RS27365 or (WP_000806786.1 or SEEE0116_RS44955)

15. uridine kinase (GTP:Uridine) (URIK2), EC 2.7.1.48
   GTP + Uridine -> GDP + H+ + UMP  (cytosol)
   Genes: SEEE0116_RS27365 or WP_000132082.1 or (SEEE0116_RS44955 or WP_000806786.1)

16. uridine kinase (ITP:Uridine) (URIK3), EC 2.7.1.48
   ITP(3-) + Uridine -> H+ + IDP(3-) + UMP  (cytosol)
   Genes: SEEE0116_RS27365 or WP_000132082.1 or (SEEE0116_RS44955 or WP_000806786.1)

17. uridine kinase (UTP:Uridine) (URIK4), EC 2.7.1.48
   Uridine + UTP -> H+ + UDP + UMP  (cytosol)
   Genes: SEEE0116_RS27365 or (WP_000806786.1 or SEEE0116_RS44955)

18. uridine kinase (dCTP:Uridine) (URIK5), EC 2.7.1.48
   dCTP + Uridine -> dCDP + H+ + UMP  (cytosol)
   Genes: SEEE0116_RS27365 or (SEEE0116_RS44955 or WP_000806786.1)

19. uridine kinase (dUTP:Uridine) (URIK6), EC 2.7.1.48
   dUTP + Uridine -> dUDP + H+ + UMP  (cytosol)
   Genes: SEEE0116_RS27365 or (WP_000806786.1 or SEEE0116_RS44955)

20. uridine kinase (dATP:Uridine) (URIK7), EC 2.7.1.48
   dATP + Uridine -> dADP + H+ + UMP  (cytosol)
   Genes: SEEE0116_RS27365 or (SEEE0116_RS44955 or WP_000806786.1)

21. uridine kinase (dGTP:Uridine) (URIK8), EC 2.7.1.48
   dGTP + Uridine -> dGDP + H+ + UMP  (cytosol)
   Genes: SEEE0116_RS27365 or (WP_000806786.1 or SEEE0116_RS44955)

22. uridine kinase (dTTP:Uridine) (URIK9), EC 2.7.1.48
   dTTP + Uridine -> dTDP + H+ + UMP  (cytosol)
   Genes: SEEE0116_RS27365 or (WP_000806786.1 or SEEE0116_RS44955)

23. yUMP synthetase (YUMPS), EC 4.2.1.70
   alpha-D-Ribose 5-phosphate + uracil <-> H2O + Pseudouridine 5-phosphate  (cytosol)
   Genes: (SEEE0116_RS29200 and SEEE0116_RS46455) or ((SEEE0116_RS27685 or WP_000846319.1) and SEEE0116_RS38030 and SEEE0116_RS39970 and (SEEE0116_RS33185 or WP_000079130.1) and SEEE0116_RS29655 and SEEE0116_RS28845)

Genes: 984222.3.2512_5.peg, 984222.3.1000_1.peg, 984222.3.999_4.peg, 984222.3.1508_19.peg, 984222.3.3872_12.peg, 984222.3.582_6.peg, 984222.3.847_14.peg, 984222.3.2927_13.peg, SEEE0116_RS27365, WP_000132082.1, SEEE0116_RS44955, WP_000806786.1, SEEE0116_RS29200, SEEE0116_RS46455, SEEE0116_RS27685, WP_000846319.1, SEEE0116_RS38030, SEEE0116_RS39970, SEEE0116_RS33185, WP_000079130.1, SEEE0116_RS29655, SEEE0116_RS28845